One subsystem of Path2Models BMID000000140844, a genome-scale metabolic model of Owenweeksia hongkongensis (strain DSM 17368 / JCM 12287 / NRRL B-23963): 11 reactions and 15 genes.
The model assigns no subsystems; reactions are grouped by the KEGG pathway of their KEGG reaction, so a group may be only a fragment of its pathway. Arrows are two-way because the pipeline did not curate directions.

1. D-fructose-1,6-bisphosphate D-glyceraldehyde-3-phosphate-lyase (glycerone-phosphate-forming), EC 4.1.2.13
   D-fructofuranose 1,6-bisphosphate(4-) <-> D-glyceraldehyde 3-phosphate + glycerone phosphate  (intracellular)
   Genes: Oweho_1514 or MetaCyc_GHWV_1514_MONOMER

2. D-glyceraldehyde-3-phosphate aldose-ketose-isomerase, EC 5.3.1.1
   glycerone phosphate <-> D-glyceraldehyde 3-phosphate  (intracellular)
   Genes: Oweho_3349 or MetaCyc_GHWV_3348_MONOMER

3. D-Fructose 1-phosphate D-glyceraldehyde-3-phosphate-lyase, EC 4.1.2.13
   D-glyceraldehyde + glycerone phosphate <-> D-fructofuranose 1-phosphate(2-)  (intracellular)
   Genes: Oweho_1514

4. L-Rhamnulose-1-phosphate lactaldehyde-lyase, EC 4.1.2.19
   (S)-lactaldehyde + glycerone phosphate <-> L-rhamnulose 1-phosphate(2-)  (intracellular)
   Genes: MetaCyc_GHWV_2031_MONOMER

5. ATP:D-fructose-6-phosphate 1-phosphotransferase, EC 2.7.1.11
   H(+) + D-fructofuranose 1,6-bisphosphate(4-) + ADP <-> ATP + beta-D-fructofuranose 6-phosphate(2-)  (intracellular)
   Genes: Oweho_1329 or Oweho_1688 or MetaCyc_GHWV_1329_MONOMER

6. D-Fructose-1,6-bisphosphate 1-phosphohydrolase, EC 3.1.3.11
   H2O + D-fructofuranose 1,6-bisphosphate(4-) <-> beta-D-fructofuranose 6-phosphate(2-) + phosphate  (intracellular)
   Genes: Oweho_1688 or Oweho_1329 or MetaCyc_GHWV_201_MONOMER or MetaCyc_GHWV_1687_MONOMER

7. D-mannose-6-phosphate aldose-ketose-isomerase, EC 5.3.1.8
   beta-D-fructofuranose 6-phosphate(2-) <-> D-mannopyranose 6-phosphate(2-)  (intracellular)
   Genes: Oweho_2560 or MetaCyc_GHWV_2559_MONOMER

8. D-mannose 6-phosphate 1,6-phosphomutase, EC 5.4.2.8
   alpha-D-mannose 1-phosphate(2-) <-> D-mannopyranose 6-phosphate(2-)  (intracellular)
   Genes: Oweho_1207 or MetaCyc_GHWV_634_MONOMER

9. diphosphate:D-fructose-6-phosphate 1-phosphotransferase, EC 2.7.1.90
   H(+) + D-fructofuranose 1,6-bisphosphate(4-) + phosphate <-> diphosphate(3-) + beta-D-fructofuranose 6-phosphate(2-)  (intracellular)
   Genes: Oweho_1329 or Oweho_1688 or MetaCyc_GHWV_1329_MONOMER

10. GTP:alpha-D-mannose-1-phosphate guanylyltransferase, EC 2.7.7.13
   H(+) + GTP + alpha-D-mannose 1-phosphate(2-) <-> diphosphate(3-) + GDP-alpha-D-mannose  (intracellular)
   Genes: MetaCyc_GHWV_3546_MONOMER

11. GDP:D-mannose-1-phosphate guanylyltransferase, EC 2.7.7.22
   H(+) + GDP-alpha-D-mannose + phosphate <-> H(+) + GDP(2-) + alpha-D-mannose 1-phosphate(2-)  (intracellular)
   Genes: MetaCyc_GHWV_3546_MONOMER

Subsystem: Fructose and mannose metabolism